One subsystem of Gut microbiome atlas model msp_0521, a genome-scale metabolic model of [Ruminococcaceae] bacterium CIM:MAG 1403 (metagenomic species pangenome msp_0521): 51 reactions.
The model file names no subsystems; reactions are grouped by the subsystem or pathway that their identifiers have in BiGG, VMH, KEGG or MetaCyc, so a group may be only a fragment of its pathway.

- H2O + UDP-glucose → Glucose-1-phosphate + UMP in the cytosol. UDPglucose pyrophosphohydrolase (EC 3.6.1.8, 3.6.1.9, 3.6.1.45), no gene assigned.
- ATP + UMP ⇌ ADP + UDP in the cytosol. ATP:nucleoside-phosphate phosphotransferase (EC 2.7.4.4, 2.7.4.14, 2.7.4.22, 2.7.4.-), no gene assigned.
- H2O + UMP → Phosphate + H+ + Uridine in the cytosol. Uridine 5'-monophosphate phosphohydrolase (EC 3.1.3.5, 3.1.3.5), no gene assigned.
- ATP + Uridine → ADP + UMP in the cytosol. ATP:uridine 5'-phosphotransferase (EC 2.7.1.48), no gene assigned.
- H+ + Orotidylic acid ⇌ CO2 + UMP in the cytosol. Orotidine-5'-phosphate carboxy-lyase (EC 4.1.1.23), no gene assigned.
- UTP + Uridine → UDP + UMP in the cytosol. UTP:uridine 5'-phosphotransferase (EC 2.7.1.48), no gene assigned.
- GTP + Uridine → GDP + UMP in the cytosol. GTP:uridine 5'-phosphotransferase (EC 2.7.1.48), no gene assigned.
- ITP + Uridine → IDP + UMP in the cytosol. ITP:uridine 5'-phosphotransferase (EC 2.7.1.48), no gene assigned.
- Phosphate + H+ + Uridine ⇌ Uracil + Ribose 1-phosphate in the cytosol. Uridine:orthophosphate ribosyltransferase (EC 2.4.2.2, 2.4.2.3), no gene assigned.
- Uracil + PRPP → PPi + UMP in the cytosol. UMP:pyrophosphate phosphoribosyltransferase (EC 2.4.2.9), no gene assigned.
- Phosphate + H+ + Deoxyuridine ⇌ Uracil + deoxyribose-1-phosphate in the cytosol. deoxyuridine:orthophosphate 2-deoxy-D-ribosyltransferase (EC 2.4.2.1, 2.4.2.4, 2.4.2.23, 2.4.2.2), no gene assigned.
- dGTP + Uridine → UMP + dGDP in the cytosol. dGTP:uridine 5'-phosphotransferase (EC 2.7.1.48), no gene assigned.
- Uridine + dUTP → UMP + dUDP in the cytosol. dUTP:uridine 5'-phosphotransferase (EC 2.7.1.48), no gene assigned.
- ATP + dUMP ⇌ ADP + dUDP in the cytosol. ATP:dTMP phosphotransferase (EC 2.7.4.4, 2.7.4.9), no gene assigned.
- H2O + CMP ⇌ ribose-5-phosphate + Cytosine in the cytosol. Cytidine-5'-monophosphate phosphoribo(deoxyribo)hydrolase (EC 3.2.2.10), no gene assigned.
- H2O + Cytidine ⇌ D-Ribose + Cytosine in the cytosol. Cytidine ribohydrolase (EC 3.2.2.8), no gene assigned.
- H2O + CMP → Phosphate + H+ + Cytidine in the cytosol. Cytidine-5'-monophosphate phosphohydrolase (EC 3.1.3.5, 3.1.3.5), no gene assigned.
- ATP + Cytidine → ADP + CMP in the cytosol. ATP:cytidine 5'-phosphotransferase (EC 2.7.1.48), no gene assigned.
- UTP + Cytidine → UDP + CMP in the cytosol. UTP:cytidine 5'-phosphotransferase (EC 2.7.1.48), no gene assigned.
- GTP + Cytidine → GDP + CMP in the cytosol. GTP:cytidine 5'-phosphotransferase (EC 2.7.1.48), no gene assigned.
- ITP + Cytidine → CMP + IDP in the cytosol. ITP:cytidine 5'-phosphotransferase (EC 2.7.1.48), no gene assigned.
- H2O + H+ + Cytidine → NH3 + Uridine in the cytosol. Cytidine aminohydrolase (EC 3.5.4.5), no gene assigned.
- dGTP + Cytidine → CMP + dGDP in the cytosol. dGTP:cytidine 5'-phosphotransferase (EC 2.7.1.48), no gene assigned.
- dUTP + Cytidine → CMP + dUDP in the cytosol. dUTP:cytidine 5'-phosphotransferase (EC 2.7.1.48), no gene assigned.
- ATP + CMP ⇌ ADP + CDP in the cytosol. ATP:CMP phosphotransferase (EC 2.7.4.14), no gene assigned.
- ATP + NH3 + UTP ⇌ ADP + Phosphate + CTP + 2 H+ in the cytosol. UTP:ammonia ligase(ADP-forming) (EC 6.3.4.2), no gene assigned.
- H2O + CTP → PPi + CMP in the cytosol. CTP pyrophosphohydrolase (EC 3.6.1.8), no gene assigned.
- H2O + ATP + L-Glutamine + UTP → ADP + Phosphate + L-Glutamate + CTP + 2 H+ in the cytosol. UTP:ammonia ligase(ADP-forming) (EC 6.3.4.2), no gene assigned.
- H2O + 2 ATP + L-Glutamine + H2CO3 → 2 ADP + Phosphate + L-Glutamate + H+ + Carbamoylphosphate in the cytosol. Carbon-dioxide:L-glutamine amido-ligase (ADP-forming, (EC 6.3.5.5), no gene assigned.
- L-Aspartate + Carbamoylphosphate → Phosphate + 2 H+ + N-Carbamoyl-L-aspartate in the cytosol. Carbamoyl-phosphate:L-aspartate carbamoyltransferase (EC 2.1.3.2), no gene assigned.
- H2O + S-Dihydroorotate ⇌ H+ + N-Carbamoyl-L-aspartate in the cytosol. (S)-Dihydroorotate amidohydrolase (EC 3.5.2.3), no gene assigned.
- H2O + UTP → PPi + UMP in the cytosol. Uridine triphosphate pyrophosphohydrolase (EC 3.6.1.8, 3.6.1.19), no gene assigned.
- ATP + dTMP ⇌ ADP + dTDP in the cytosol. ATP:dTMP phosphotransferase (EC 2.7.4.12, 2.7.4.9), no gene assigned.
- H2O + Hydrouracil → H+ + 3-Ureidopropanoate in the cytosol. 5,6-Dihydrouracil amidohydrolase (EC 3.5.2.2), no gene assigned.
- H2O + 2 H+ + 3-Ureidopropanoate → CO2 + NH3 + beta-Alanine in the cytosol. N-Carbamoyl-beta-alanine amidohydrolase (EC 3.5.1.6), no gene assigned.
- H2O + H+ + Deoxycytidine → NH3 + Deoxyuridine in the cytosol. Deoxycytidine aminohydrolase (EC 3.5.4.14, 3.5.4.5), no gene assigned.
- ATP + Deoxyuridine → ADP + dUMP in the cytosol. ATP:deoxyuridine 5'-phosphotransferase (EC 2.7.1.21), no gene assigned.
- H2O + dUMP → Phosphate + H+ + Deoxyuridine in the cytosol. 5'-nucleotidase (dUMP) (EC 3.1.3.5, 3.1.3.5), no gene assigned.
- H2O + Dihydrothymine → H+ + 3-Ureidoisobutyrate in the cytosol. 5,6-Dihydrothymine amidohydrolase (EC 3.5.2.2), no gene assigned.
- H2O + 2 H+ + 3-Ureidoisobutyrate → CO2 + NH3 + 3-Aminoisobutanoate in the cytosol. 3-Ureidoisobutyrate amidohydrolase (EC 3.5.1.6), no gene assigned.
- H2O + 2',3'-Cyclic UMP → 3'-UMP in the cytosol. 2',3'-Cyclic UMP 3'-nucleotidohydrolase (EC 3.1.4.16), no gene assigned.
- H2O + 3'-UMP → Phosphate + H+ + Uridine in the cytosol. Uridine 3'-monophosphate phosphohydrolase (EC 3.1.3.6), no gene assigned.
- H2O + 2',3'-Cyclic CMP → 3'-CMP in the cytosol. 2',3'-Cyclic CMP 3'-nucleotidohydrolase (EC 3.1.4.16), no gene assigned.
- H2O + 3'-CMP → Phosphate + H+ + Cytidine in the cytosol. Cytidine 3'-phosphate phosphohydrolase (EC 3.1.3.6), no gene assigned.
- UTP + trdrd → H2O + dUTP + trdox in the cytosol. Ribonucleotide reductase: UTP (EC 1.17.4.2), no gene assigned.
- H2O + dUTP → PPi + dUMP in the cytosol. dUTP nucleotidohydrolase (EC 3.6.1.19, 3.6.1.23), no gene assigned.
- NADP + trdrd → NADPH + H+ + trdox in the cytosol. TRDR (EC 1.6.4.5, 1.8.1.9), no gene assigned.
- UDP + trdrd → H2O + dUDP + trdox in the cytosol. 2'-Deoxyuridine 5'-diphosphate:oxidized-thioredoxin (EC 1.17.4.1), no gene assigned.
- O2 + S-Dihydroorotate → H2O2 + Orotate in the cytosol. (S)-Dihydroorotate:oxygen oxidoreductase (EC 1.3.3.1, 1.3.99.11), no gene assigned.
- NADH + H+ + Orotate → NAD + S-Dihydroorotate in the cytosol. (S)-Dihydroorotate:(acceptor) oxidoreductase (EC 1.3.1.14, 1.3.99.11, 1.3.3.2), no gene assigned.
- PRPP + Orotate → PPi + Orotidylic acid in the cytosol. Orotidine-5'-phosphate:pyrophosphate phosphoribosyltransferase (EC 2.4.2.10), no gene assigned.

Subsystem: Pyrimidine metabolism